One subsystem of Recon1 (opencobra/cobratoolbox), a genome-scale metabolic model of Homo sapiens: 15 reactions and 30 genes.

1. Glycolate dehydrogenase (NADP), EC 1.1.1.79
   H+ + NADPH + glyoxylate => NADP+ + glycolate  (cytosol)
   Genes: GRHPR

2. Hydroxypyruvate reductase (NADPH), EC 1.1.1, 1.1.1.79, 1.1.1.81
   H+ + NADPH + 3-hydroxypyruvate => NADP+ + D-glycerate  (cytosol)
   Genes: GRHPR

3. Glycerate kinase, EC 2.7.1.165, 2.7.1.31
   ATP(4-) + D-glycerate => H+ + ADP + D-Glycerate 2-phosphate  (cytosol)

4. (S)-2-hydroxy-acid oxidase, EC 1.1.3.15
   dioxygen + glycolate => hydrogen peroxide + glyoxylate  (peroxisome)
   Genes: (HAO2) or (HAO1) or (HAO2)

5. Glyoxylate oxidase, peroxisomal, EC 1.2.3.5
   dioxygen + H2O + glyoxylate => hydrogen peroxide + H+ + oxalate(2-)  (peroxisome)
   Genes: (HAO1) or (HAO2) or (HAO2)

6. Ketohexokinase (D-xylulose)
   ATP(4-) + D-xylulose => H+ + ADP + D-Xylulose 1-phosphate  (cytosol)
   Genes: (KHK) or (KHK)

7. D-Fructose 1-phosphate D-glyceraldehyde-3-phosphate-lyase, EC 4.1.2.19
   D-Xylulose 1-phosphate <=> glycolaldehyde + Dihydroxyacetone phosphate  (cytosol)
   Genes: (ALDOA) or (ALDOB) or (ALDOA) or (ALDOC) or (ALDOA)

8. Glycolaldehyde dehydrogenase, EC 1.2.1.21
   H2O + NAD+ + glycolaldehyde => 2 H+ + NADH + glycolate  (cytosol)
   Genes: (ALDH3A1) or (ALDH9A1) or (ALDH1A2) or (ALDH3A2) or (ALDH3B2) or (ALDH1A2) or (ALDH3B1) or (ALDH1A1) or (ALDH1A2) or (ALDH7A1) or (ALDH1A3)

9. Hydroxypyruvate reductase (NADH)
   H+ + NADH + 3-hydroxypyruvate => NAD+ + (S)-Glycerate  (cytosol)
   Genes: (LDHC) or (LDHD) or (LDHB) or (LDHAL6A) or (LDHB and LDHA) or (LDHAL6B) or (LDHA) or (LDHD) or (LDHC)

10. Glyoxylate oxidase
   H2O + NAD+ + glyoxylate => 2 H+ + NADH + oxalate(2-)  (cytosol)
   Genes: (LDHA) or (UEVLD) or (LDHB and LDHA) or (LDHD) or (LDHAL6B) or (LDHB) or (LDHAL6A) or (LDHC) or (LDHD) or (LDHC)

11. Phosphoglycolate phosphatase, EC 3.1.3.18
   H2O + 2-Phosphoglycolate => phosphate + glycolate  (cytosol)
   Genes: PGP

12. Glycolate dehydrogenase (NADP), mitochondrial, EC 1.1.1.79
   H+ + NADPH + glyoxylate => NADP+ + glycolate  (mitochondrion)

13. Hydroxypyruvate decarboxylase, EC 4.1.1.40
   H+ + 3-hydroxypyruvate => CO2 + glycolaldehyde  (cytosol)

14. Hydroxypyruvate decarboxylase, mitochondria, EC 4.1.1.40
   H+ + 3-hydroxypyruvate => CO2 + glycolaldehyde  (mitochondrion)

15. Glycolaldehyde dehydrogenase, mitochondrial, EC 1.2.1.21
   H2O + NAD+ + glycolaldehyde => 2 H+ + NADH + glycolate  (mitochondrion)
   Genes: (ALDH6A1) or (ALDH5A1) or (ALDH4A1) or (ALDH18A1) or (ALDH2) or (ALDH5A1) or (ALDH1B1) or (ALDH4A1)

Subsystem: Glyoxylate and Dicarboxylate Metabolism